One subsystem of Path2Models BMID000000141869, a genome-scale metabolic model of Desulfurococcus mucosus (strain ATCC 35584 / DSM 2162 / JCM 9187 / O7/1): 5 reactions and 4 genes.
The model assigns no subsystems; reactions are grouped by the KEGG pathway of their KEGG reaction, so a group may be only a fragment of its pathway. Arrows are two-way because the pipeline did not curate directions.

1. CDP-diacylglycerol:sn-glycerol-3-phosphate 3-phosphatidyltransferase, EC 2.7.8.5
   H(+) + CMP + 3-(3-sn-phosphatidyl)-sn-glycerol 1-phosphate <-> a CDP-diacylglycerol + sn-glycerol 3-phosphate(2-)  (intracellular)
   Genes: pgsA [Desmu_0117]
   KEGG R01801

2. sn-Glycerol-1-phosphate:NADP 2-oxidoreductase, EC 1.1.1.261
   H(+) + NADPH + glycerone phosphate <-> sn-glycerol 1-phosphate(2-) + NADP(+)  (intracellular)
   Genes: MetaCyc_GHQE_1319_MONOMER
   KEGG R05680

3. Geranylgeranyl diphosphate:sn-glyceryl phosphate geranylgeranyltransferase, EC 2.5.1.41
   diphosphate(3-) + sn-3-O-(geranylgeranyl)glycerol 1-phosphate(2-) <-> sn-glycerol 1-phosphate(2-) + Geranylgeranyl diphosphate  (intracellular)
   Genes: MetaCyc_GHQE_1233_MONOMER
   KEGG R04158

4. Geranylgeranyl diphosphate:sn-3-O-(geranylgeranyl)glycerol 1-phosphate geranylgeranyltransferase, EC 2.5.1.42
   Geranylgeranyl diphosphate + sn-3-O-(geranylgeranyl)glycerol 1-phosphate(2-) <-> diphosphate(3-) + 2,3-bis-O-(geranylgeranyl)glycerol 1-phosphate(2-)  (intracellular)
   Genes: MetaCyc_GHQE_70_MONOMER
   KEGG R04520

5. CTP:2,3-bis-O-(geranylgeranyl)-sn-glycerol-1-phosphate cytidylyltransferase, EC 2.7.7.67
   H(+) + diphosphate(3-) + CDP-2,3-bis-O-(geranylgeranyl)-sn-glycerol <-> H(+) + 2,3-bis-O-(geranylgeranyl)glycerol 1-phosphate(2-) + CTP(3-)  (intracellular)
   KEGG R08966

Genes: pgsA, MetaCyc_GHQE_70_MONOMER, MetaCyc_GHQE_1319_MONOMER, MetaCyc_GHQE_1233_MONOMER

Subsystem: Glycerophospholipid metabolism